(5Z)-dodecenoate biosynthesis II in an organism or community that the file does not name
Subsystem of Fischerella-sp-NIES-3754 (paromita98/RECONSTRUCTION-OF-GENOME-SCALE-METABOLIC-MODEL), a genome-scale metabolic model of an organism or community that the file does not name. It holds 57 reactions and 4 genes.

- H+ + NADH + (2E)-Dodecenoyl-[acp] => NAD + Dodecanoyl-ACP in the cytosol. Dodecanoyl-[acyl-carrier protein]:malonyl-CoA C-acyltransferase(decarboxylating, oxoacyl- and enoyl-reducing) (EC 1.3.1.9), encoded by NZ_AP017305_1_5526272_5525502. KEGG R04724; MetaNetX MNXR109080.
- H+ + Dodecanoyl-ACP + Malonyl-acyl-carrierprotein- => CO2 + 3-oxotetradecanoyl-acp + ACP in the cytosol. dodecanoyl-[acyl-carrier-protein]:malonyl-[acyl-carrier-protein] C-acyltransferase (decarboxylating) (EC 2.3.1.179, 2.3.1.41), encoded by NZ_AP017305_1_3548703_3549665 or NZ_AP017305_1_521563_522789. KEGG R04726; MetaNetX MNXR109082.
- NADP + HMA <=> H+ + NADPH + 3-oxotetradecanoyl-acp in the cytosol. (3R)-3-Hydroxytetradecanoyl-[acyl-carrier-protein]:NADP+ oxidoreductase (EC 1.1.1.100), encoded by NZ_AP017305_1_1519689_1518958. KEGG R04566; MetaNetX MNXR94944.
- (R)-3-Hydroxybutanoyl-[acyl-carrier protein] => H2O + But-2-enoyl-[acyl-carrier protein] in the cytosol. (3R)-3-Hydroxybutanoyl-[acyl-carrier-protein] hydro-lyase (EC 4.2.1.59, 4.2.1.58, 4.2.1.60, 4.2.1.61), no gene assigned. KEGG R04428; MetaNetX MNXR94886.
- H+ + NADH + But-2-enoyl-[acyl-carrier protein] => NAD + Butyryl-ACP in the cytosol. Butyryl-[acyl-carrier protein]:malonyl-CoA C-acyltransferase(decarboxylating, oxoacyl- and enoyl-reducing) (EC 1.3.1.9), encoded by NZ_AP017305_1_5526272_5525502. KEGG R04429; MetaNetX MNXR108883.
- H+ + Butyryl-ACP + Malonyl-acyl-carrierprotein- => CO2 + 3-Oxohexanoyl-[acp] + ACP in the cytosol. butyryl-[acyl-carrier protein]:malonyl-[acyl-carrier-protein] C-acyltransferase (decarboxylating) (EC 2.3.1.179, 2.3.1.41), encoded by NZ_AP017305_1_3548703_3549665 or NZ_AP017305_1_521563_522789. KEGG R04952; MetaNetX MNXR109245.
- NADP + D-3-Hydroxyhexanoyl-[acp] <=> H+ + NADPH + 3-Oxohexanoyl-[acp] in the cytosol. (3R)-3-Hydroxyhexanoyl-[acyl-carrier-protein]:NADP+ oxidoreductase (EC 1.1.1.100), encoded by NZ_AP017305_1_1519689_1518958. KEGG R04953; MetaNetX MNXR94952.
- (R)-3-Hydroxyacyl-[acyl-carrier protein] <=> H2O + But-2-enoyl-[acyl-carrier protein] in the cytosol. 3-hydroxyacyl-[acyl-carrier-protein] dehydratase (n-C4:0) (EC 4.2.1.59, 4.2.1.58, 4.2.1.60, 4.2.1.61), no gene assigned.
- D-3-Hydroxyhexanoyl-[acp] <=> H2O + (2E)-Hexenoyl-[acp] in the cytosol. (3R)-3-Hydroxybutanoyl-[acyl-carrier-protein] hydro-lyase (EC 4.2.1.59, 4.2.1.58, 4.2.1.60, 4.2.1.61), no gene assigned. KEGG R04954; MetaNetX MNXR94887.
- H+ + NADH + (2E)-Hexenoyl-[acp] => NAD + Hexanoyl-ACP in the cytosol. Hexanoyl-[acyl-carrier protein]:malonyl-CoA C-acyltransferase(decarboxylating, oxoacyl- and enoyl-reducing) (EC 1.3.1.9), encoded by NZ_AP017305_1_5526272_5525502. KEGG R04955; MetaNetX MNXR109246.
- H+ + Hexanoyl-ACP + Malonyl-acyl-carrierprotein- => CO2 + 3-oxooctanoyl-acp + ACP in the cytosol. hexanoyl-[acyl-carrier protein]:malonyl-[acyl-carrier-protein] C-acyltransferase (decarboxylating) (EC 2.3.1.179, 2.3.1.41), encoded by NZ_AP017305_1_3548703_3549665 or NZ_AP017305_1_521563_522789. KEGG R04957; MetaNetX MNXR109248.
- NADP + (R)-3-Hydroxyoctanoyl-[acyl-carrier protein] <=> H+ + NADPH + 3-oxooctanoyl-acp in the cytosol. (3R)-3-Hydroxyoctanoyl-[acyl-carrier-protein]:NADP+ oxidoreductase (EC 1.1.1.100), encoded by NZ_AP017305_1_1519689_1518958. KEGG R04536; MetaNetX MNXR94953.
- R-3-hydroxypalmitoyl-acyl-carrierprotein- <=> H2O + (2E)-Hexadecenoyl-[acp] in the cytosol. (3R)-3-Hydroxypalmitoyl-[acyl-carrier-protein] hydro-lyase (EC 4.2.1.59, 4.2.1.58, 4.2.1.60, 4.2.1.61), no gene assigned. KEGG R04544; MetaNetX MNXR94881.
- H+ + NADH + (2E)-Hexadecenoyl-[acp] => NAD + hexadecanoyl-acp in the cytosol. Hexadecanoyl-[acyl-carrier protein]:malonyl-CoA C-acyltransferase(decarboxylating, oxoacyl- and enoyl-reducing) (EC 1.3.1.9), encoded by NZ_AP017305_1_5526272_5525502. KEGG R04969; MetaNetX MNXR109258.
- H+ + NADH + (2E)-Hexadecenoyl-[acp] => NAD + Palmitoyl-ACP in the cytosol. trans hexadecenoyl-[acp] reductase (EC 1.3.1.9), encoded by NZ_AP017305_1_5526272_5525502.
- H+ + Malonyl-acyl-carrierprotein- + Palmitoyl-ACP => CO2 + ACP + 3-Oxooctadecanoyl-[acyl-carrier protein] in the cytosol. 3-oxoacyl-[acyl-carrier-protein] synthase (n-C18:0) (EC 2.3.1.179, 2.3.1.41), encoded by NZ_AP017305_1_521563_522789.
- H+ + NADPH + 3-Oxooctadecanoyl-[acyl-carrier protein] <=> NADP + R-3-Hydroxyoctadecanoyl-acyl-carrierprotein- in the cytosol. 3-oxoacyl-[acyl-carrier-protein] reductase (n-C18:0) (EC 1.1.1.100), encoded by NZ_AP017305_1_1519689_1518958.
- R-3-Hydroxyoctadecanoyl-acyl-carrierprotein- => H2O + trans-octadec-2-enoyl-[acyl-carrier protein] in the cytosol. 3-hydroxyacyl-[acyl-carrier-protein] dehydratase (n-C18:0) (EC 4.2.1.59, 4.2.1.58, 4.2.1.60, 4.2.1.61), no gene assigned. KEGG R07764; MetaNetX MNXR94883.
- (R)-3-Hydroxyoctanoyl-[acyl-carrier protein] => H2O + (2E)-Octenoyl-[acp] in the cytosol. (3R)-3-Hydroxybutanoyl-[acyl-carrier-protein] hydro-lyase (EC 4.2.1.59, 4.2.1.58, 4.2.1.60, 4.2.1.61), no gene assigned. KEGG R04537; MetaNetX MNXR94888.
- H+ + NADH + (2E)-Octenoyl-[acp] => NAD + Octanoyl-ACP in the cytosol. Octanoyl-[acyl-carrier protein]:malonyl-CoA C-acyltransferase(decarboxylating, oxoacyl- and enoyl-reducing) (EC 1.3.1.9), encoded by NZ_AP017305_1_5526272_5525502. KEGG R04958; MetaNetX MNXR109249.
- H+ + Octanoyl-ACP + Malonyl-acyl-carrierprotein- => CO2 + 3-oxodecanoyl-acp + ACP in the cytosol. Octanoyl-[acyl-carrier protein]:malonyl-[acyl-carrier-protein] C-acyltransferase (decarboxylating) (EC 2.3.1.179, 2.3.1.41), encoded by NZ_AP017305_1_3548703_3549665 or NZ_AP017305_1_521563_522789. KEGG R04960; MetaNetX MNXR109251.
- H+ + NADPH + 3-oxodecanoyl-acp => NADP + (R)-3-Hydroxydecanoyl-[acyl-carrier protein] in the cytosol. (3R)-3-Hydroxydecanoyl-[acyl-carrier-protein]:NADP+ oxidoreductase (EC 1.1.1.100), encoded by NZ_AP017305_1_1519689_1518958. KEGG R04534; MetaNetX MNXR94941.
- (R)-3-Hydroxydecanoyl-[acyl-carrier protein] <=> H2O + (2E)-Decenoyl-[acp] in the cytosol. (3R)-3-Hydroxybutanoyl-[acyl-carrier-protein] hydro-lyase (EC 4.2.1.59, 4.2.1.58, 4.2.1.60, 4.2.1.61), no gene assigned. KEGG R04535; MetaNetX MNXR94876.
- H+ + NADH + (2E)-Decenoyl-[acp] => NAD + Decanoyl-ACP in the cytosol. Decanoyl-[acyl-carrier protein]:malonyl-CoA C-acyltransferase(decarboxylating, oxoacyl- and enoyl-reducing) (EC 1.3.1.9), encoded by NZ_AP017305_1_5526272_5525502. KEGG R04961; MetaNetX MNXR109252.
- H+ + Decanoyl-ACP + Malonyl-acyl-carrierprotein- => CO2 + 3-oxododecanoyl-acp + ACP in the cytosol. Decanoyl-[acyl-carrier protein]:malonyl-[acyl-carrier-protein] C-acyltransferase (decarboxylating) (EC 2.3.1.179, 2.3.1.41), encoded by NZ_AP017305_1_3548703_3549665 or NZ_AP017305_1_521563_522789. KEGG R04963; MetaNetX MNXR109254.
- NADP + D-3-Hydroxydodecanoyl-[acp] <=> H+ + NADPH + 3-oxododecanoyl-acp in the cytosol. (3R)-3-Hydroxydodecanoyl-[acyl-carrier-protein]:NADP+ oxidoreductase (EC 1.1.1.100), encoded by NZ_AP017305_1_1519689_1518958. KEGG R04964; MetaNetX MNXR94942.
- HMA <=> H2O + (2E)-Tetradecenoyl-[acp] in the cytosol. (3R)-3-Hydroxypalmitoyl-[acyl-carrier-protein] hydro-lyase (EC 4.2.1.59, 4.2.1.58, 4.2.1.60, 4.2.1.61), no gene assigned. KEGG R04568; MetaNetX MNXR94879.
- H+ + NADH + (2E)-Tetradecenoyl-[acp] => NAD + Myristoyl-ACP in the cytosol. Tetradecanoyl-[acyl-carrier protein]:malonyl-CoA C-acyltransferase(decarboxylating, oxoacyl- and enoyl-reducing) (EC 1.3.1.9), encoded by NZ_AP017305_1_5526272_5525502. KEGG R04966; MetaNetX MNXR109255.
- H+ + Myristoyl-ACP + Malonyl-acyl-carrierprotein- => CO2 + 3-oxohexadecanoyl-acp + ACP in the cytosol. Tetradecanoyl-[acyl-carrier protein]:malonyl-[acyl-carrier-protein] C-acyltransferase (decarboxylating) (EC 2.3.1.179, 2.3.1.41), encoded by NZ_AP017305_1_3548703_3549665 or NZ_AP017305_1_521563_522789. KEGG R04968; MetaNetX MNXR109257.
- NADP + R-3-hydroxypalmitoyl-acyl-carrierprotein- <=> H+ + NADPH + 3-oxohexadecanoyl-acp in the cytosol. (3R)-3-Hydroxypalmitoyl-[acyl-carrier-protein]:NADP+ oxidoreductase (EC 1.1.1.100), encoded by NZ_AP017305_1_1519689_1518958. KEGG R04543; MetaNetX MNXR94946.
- NADP + (R)-3-Hydroxybutanoyl-[acyl-carrier protein] <=> H+ + NADPH + Acetoacetyl-ACP in the cytosol. (3R)-3-Hydroxybutanoyl-[acyl-carrier protein]:NADP+ oxidoreductase (EC 1.1.1.100), encoded by NZ_AP017305_1_1519689_1518958. KEGG R04533; MetaNetX MNXR94951.
- H+ + NADH + trans-2,3-Dehydroacyl-[acyl-carrier protein] => NAD + Acyl-[acyl-carrier protein] in the cytosol. acyl-[acyl-carrier-protein]:NAD+ oxidoreductase (EC 1.3.1.9), encoded by NZ_AP017305_1_5526272_5525502. KEGG R01403; MetaNetX MNXR106970.
- R-3-hydroxypalmitoyl-acyl-carrierprotein- <=> H2O + 2-Hexadecenoyl-[acyl-carrier protein] in the cytosol. (3R)-3-Hydroxypalmitoyl-[acyl-carrier protein] hydro-lyase (EC 4.2.1.59, 4.2.1.58, 4.2.1.60, 4.2.1.61), no gene assigned.
- H+ + NADH + (2E)-Octadecenoyl-[acp] => NAD + Stearoyl-[acyl-carrier protein] in the cytosol. rxn07579 (EC 1.3.1.9), encoded by NZ_AP017305_1_5526272_5525502. KEGG R07765; MetaNetX MNXR111353.
- H+ + Malonyl-acyl-carrierprotein- + cis-dec-3-enoyl-[acyl-carrier protein] => CO2 + ACP + 3-oxo-cis-dodec-5-enoyl-[acyl-carrier protein] in the cytosol. 3-oxoacyl-[acyl-carrier-protein] synthase (n-C12:1) (EC 2.3.1.179, 2.3.1.41), encoded by NZ_AP017305_1_521563_522789.
- H+ + NADPH + 3-oxo-cis-dodec-5-enoyl-[acyl-carrier protein] <=> NADP + (R)-3-hydroxy-cis-dodec-5-enoyl-[acyl-carrier protein] in the cytosol. 3-oxoacyl-[acyl-carrier-protein] reductase (n-C12:1) (EC 1.1.1.100), encoded by NZ_AP017305_1_1519689_1518958.
- (R)-3-hydroxy-cis-dodec-5-enoyl-[acyl-carrier protein] => H2O + trans-3-cis-5-dodecenoyl-[acyl-carrier protein] in the cytosol. 3-hydroxyacyl-[acyl-carrier-protein] dehydratase (n-C12:1) (EC 4.2.1.59, 4.2.1.58, 4.2.1.60, 4.2.1.61), no gene assigned.
- H+ + NADH + trans-3-cis-5-dodecenoyl-[acyl-carrier protein] <=> NAD + cis-dodec-5-enoyl-[acyl-carrier protein] in the cytosol. enoyl-[acyl-carrier-protein] reductase (NADH) (n-C12:1) (EC 1.3.1.9), encoded by NZ_AP017305_1_5526272_5525502.
- H+ + Malonyl-acyl-carrierprotein- + cis-dodec-5-enoyl-[acyl-carrier protein] => CO2 + ACP + 3-oxo-cis-myristol-7-eoyl-[acyl-carrier protein] in the cytosol. 3-oxoacyl-[acyl-carrier-protein] synthase (n-C14:1) (EC 2.3.1.179, 2.3.1.41), encoded by NZ_AP017305_1_521563_522789.
- H+ + NADPH + 3-oxo-cis-myristol-7-eoyl-[acyl-carrier protein] <=> NADP + (R)-3-hydroxy-cis-myristol-7-eoyl-[acyl-carrier protein] in the cytosol. 3-oxoacyl-[acyl-carrier-protein] reductase (n-C14:1) (EC 1.1.1.100), encoded by NZ_AP017305_1_1519689_1518958.
- (R)-3-hydroxy-cis-myristol-7-eoyl-[acyl-carrier protein] => H2O + trans-3-cis-7-myristoleoyl-[acyl-carrier protein] in the cytosol. 3-hydroxyacyl-[acyl-carrier-protein] dehydratase (n-C14:1) (EC 4.2.1.59, 4.2.1.58, 4.2.1.60, 4.2.1.61), no gene assigned.
- H+ + NADH + trans-3-cis-7-myristoleoyl-[acyl-carrier protein] <=> NAD + Tetradecenoyl-ACP in the cytosol. enoyl-[acyl-carrier-protein] reductase (NADH) (n-C14:1) (EC 1.3.1.9), encoded by NZ_AP017305_1_5526272_5525502.
- H+ + Malonyl-acyl-carrierprotein- + Tetradecenoyl-ACP => CO2 + ACP + 3-oxo-cis-palm-9-eoyl-[acyl-carrier protein] in the cytosol. 3-oxoacyl-[acyl-carrier-protein] synthase (n-C16:1) (EC 2.3.1.179, 2.3.1.41), encoded by NZ_AP017305_1_521563_522789.
- H+ + NADPH + 3-oxo-cis-palm-9-eoyl-[acyl-carrier protein] <=> NADP + (R)-3-hydroxy-cis-palm-9-eoyl-[acyl-carrier protein] in the cytosol. 3-oxoacyl-[acyl-carrier-protein] reductase (n-C16:1) (EC 1.1.1.100), encoded by NZ_AP017305_1_1519689_1518958.
- (R)-3-hydroxy-cis-palm-9-eoyl-[acyl-carrier protein] => H2O + trans-3-cis-9-palmitoleoyl-[acyl-carrier protein] in the cytosol. 3-hydroxyacyl-[acyl-carrier-protein] dehydratase (n-C16:1) (EC 4.2.1.59, 4.2.1.58, 4.2.1.60, 4.2.1.61), no gene assigned.
- H+ + NADH + trans-3-cis-9-palmitoleoyl-[acyl-carrier protein] <=> NAD + Hexadecenoyl-ACP in the cytosol. enoyl-[acyl-carrier-protein] reductase (NADH) (n-C16:1) (EC 1.3.1.9), encoded by NZ_AP017305_1_5526272_5525502.
- H+ + Malonyl-acyl-carrierprotein- + Hexadecenoyl-ACP => CO2 + ACP + 3-oxo-cis-vacc-11-enoyl-[acyl-carrier protein] in the cytosol. 3-oxoacyl-[acyl-carrier-protein] synthase (n-C18:1) (EC 2.3.1.179, 2.3.1.41), encoded by NZ_AP017305_1_521563_522789.
- H+ + NADPH + 3-oxo-cis-vacc-11-enoyl-[acyl-carrier protein] <=> NADP + (R)-3-hydroxy-cis-vacc-11-enoyl-[acyl-carrier protein] in the cytosol. 3-oxoacyl-[acyl-carrier-protein] reductase (n-C18:1) (EC 1.1.1.100), encoded by NZ_AP017305_1_1519689_1518958.
- (R)-3-hydroxy-cis-vacc-11-enoyl-[acyl-carrier protein] => H2O + trans-3-cis-11-vacceoyl-[acyl-carrier protein] in the cytosol. 3-hydroxyacyl-[acyl-carrier-protein] dehydratase (n-C18:1) (EC 4.2.1.59, 4.2.1.58, 4.2.1.60, 4.2.1.61), no gene assigned.
- H+ + NADH + trans-3-cis-11-vacceoyl-[acyl-carrier protein] <=> NAD + Octadecenoyl-ACP in the cytosol. enoyl-[acyl-carrier-protein] reductase (NADH) (n-C18:1) (EC 1.3.1.9), encoded by NZ_AP017305_1_5526272_5525502.
- 12 H+ + 8 NADPH + 4 Malonyl-acyl-carrierprotein- + Iso-C6:0 ACP => 4 H2O + 4 CO2 + 8 NADP + 4 ACP + Iso-C14:0 ACP in the cytosol. b-ketoacyl synthetase (Iso-C14:0) (EC 2.3.1.179, 2.3.1.41), encoded by NZ_AP017305_1_521563_522789.
- 12 H+ + 8 NADPH + 4 Malonyl-acyl-carrierprotein- + Iso-C7:0 ACP => 4 H2O + 4 CO2 + 8 NADP + 4 ACP + iso-C15:0 ACP in the cytosol. b-ketoacyl synthetase (Iso-C15:0) (EC 2.3.1.179, 2.3.1.41), encoded by NZ_AP017305_1_521563_522789.
- 15 H+ + 10 NADPH + 5 Malonyl-acyl-carrierprotein- + Fatty Acid (n-C5:0 ACP) => 5 H2O + 5 CO2 + 10 NADP + 5 ACP + pentadecanoyl-ACP (n-C15:0ACP) in the cytosol. b-ketoacyl synthetase (C15:0) (EC 2.3.1.179, 2.3.1.41), encoded by NZ_AP017305_1_521563_522789.
- 15 H+ + 10 NADPH + 5 Malonyl-acyl-carrierprotein- + Iso-C6:0 ACP => 5 H2O + 5 CO2 + 10 NADP + 5 ACP + Iso-C16:0 ACP in the cytosol. b-ketoacyl synthetase (Iso-C16:0) (EC 2.3.1.179, 2.3.1.41), encoded by NZ_AP017305_1_521563_522789.
- 18 H+ + 12 NADPH + 6 Malonyl-acyl-carrierprotein- + Fatty Acid (n-C5:0 ACP) => 6 H2O + 6 CO2 + 12 NADP + 6 ACP + heptadecanoyl-ACP (n-C17:0ACP) in the cytosol. b-ketoacyl synthetase (C17:0) (EC 2.3.1.179, 2.3.1.41), encoded by NZ_AP017305_1_521563_522789.
- H+ + Malonyl-acyl-carrierprotein- => CO2 + Acetyl-ACP in the cytosol. MALONYL-ACPDECARBOX-RXN (EC 2.3.1.179, 2.3.1.41), encoded by NZ_AP017305_1_521563_522789.
- H+ + Malonyl-acyl-carrierprotein- + Acetyl-ACP => CO2 + Acetoacetyl-ACP + ACP in the cytosol. Acyl-[acyl-carrier-protein]:malonyl-[acyl-carrier-protein] C-acyltransferase (decarboxylating) (EC 2.3.1.179, 2.3.1.41), encoded by NZ_AP017305_1_3548703_3549665 or NZ_AP017305_1_521563_522789. KEGG R04355; MetaNetX MNXR100912.

Genes: NZ_AP017305_1_5526272_5525502, NZ_AP017305_1_1519689_1518958, NZ_AP017305_1_3548703_3549665, NZ_AP017305_1_521563_522789